# Streptomycin biosynthesis - Granulibacter bethesdensis CGDNIH4
KEGG pathway gbs00521
Organism: Granulibacter bethesdensis CGDNIH4 (Prokaryotes > Bacteria > Alphaproteobacteria > Granulibacter)
Projected from a reference pathway through KEGG orthologs, so not all of it need apply to this organism.
Class: Metabolism > Biosynthesis of other secondary metabolites

Streptomycin is an aminocyclitol-aminoglycoside antibiotic produced by Streptomyces griseus. Streptomycin consists of aminocyclitol (streptidine), 6-deoxyhexose (streptose), and N-methyl-L-glucosamine moieties, which are formed by independent biosynthetic pathways. All of the moieties are derived from D-glucose. The streptidine moiety is synthesized via myo-inositol, which is then oxidized at C-1 and transaminated to give scyllo-inosamine. After phosphorylation, the compound is transamidinated by arginine. The same procedure is repeated at the C-3 position. The streptose moiety is made from D-glucose via a dTDP-glucose pathway. The exact biosynthetic route for the N-methyl-L-glucosamine moiety is unknown, though the biosynthetic gene cluster have been proposed.

dTDP-L-Rha biosynthesis, Glc-1P => dTDP-L-Rha (module M00793, complete in this genome)
Step 1: D-Glucose 1-phosphate => dTDP-glucose. dTTP + D-Glucose 1-phosphate <=> Diphosphate + dTDP-glucose (R02328, EC 2.7.7.24). Catalysed by glucose-1-phosphate thymidylyltransferase: GbCGDNIH4_0103.
Step 2: dTDP-glucose => dTDP-4-oxo-6-deoxy-D-glucose. dTDP-glucose <=> dTDP-4-oxo-6-deoxy-D-glucose + H2O (R06513, EC 4.2.1.46). Catalysed by dTDP-glucose 4,6-dehydratase: GbCGDNIH4_0102.
Step 3: dTDP-4-oxo-6-deoxy-D-glucose <=> dTDP-4-dehydro-beta-L-rhamnose (R06514, EC 5.1.3.13). Catalysed by dTDP-4-dehydrorhamnose 3,5-epimerase: GbCGDNIH4_0104.
Step 4: dTDP-4-dehydro-beta-L-rhamnose => dTDP-L-rhamnose. dTDP-L-rhamnose + NADP+ <=> dTDP-4-dehydro-beta-L-rhamnose + NADPH + H+ (R02777, EC 1.1.1.133). Catalysed by dTDP-4-dehydrorhamnose reductase: GbCGDNIH4_0105.

Further reactions
  D-Glucose 6-phosphate <=> 1D-myo-Inositol 3-phosphate (R07324, EC 5.5.1.4). Catalysed by myo-inositol-1-phosphate synthase: GbCGDNIH4_0236.
  1D-myo-Inositol 3-phosphate => myo-Inositol. 1D-myo-Inositol 3-phosphate + H2O <=> myo-Inositol + Orthophosphate (R01187, EC 3.1.3.25). Catalysed by myo-inositol-1(or 4)-monophosphatase: GbCGDNIH4_1084.
  myo-Inositol => 2,4,6/3,5-Pentahydroxycyclohexanone. myo-Inositol + NAD+ <=> 2,4,6/3,5-Pentahydroxycyclohexanone + NADH + H+ (R01183, EC 1.1.1.18). Catalysed by myo-inositol 2-dehydrogenase / D-chiro-inositol 1-dehydrogenase: GbCGDNIH4_7140.
  D-Glucose => D-Glucose 6-phosphate. ATP + D-Glucose <=> ADP + D-Glucose 6-phosphate (R00299, EC 2.7.1.2). Catalysed by glucokinase: GbCGDNIH4_0980.

Modules complete in this genome
  dTDP-L-Rha biosynthesis, Glc-1P => dTDP-L-Rha (M00793)
